iJN1463_irrev (pnnl/ChatGEM): Exchange and demand reactions
Organism: Pseudomonas putida KT2440
375 reactions.

Boundary reactions, extracellular space, leaves the system: 1,2-Diacyl-sn-glycerol (dihexadecanoyl, n-C16:0); 1,2-Diacyl-sn-glycerol (dioctadecanoyl, n-C18:0); 1 3 Diaminopropane; 1,5-Diaminopentane; 1 Acyl sn glycerol hexadecanoate; 1 Acyl sn glycerol octadecanoate; 1 Acyl sn glycerol nC181d9; 1 Acyl sn glycerol nC182d9d12; 2,5-diketo-D-gluconate; Meso-2,6-Diaminoheptanedioate; 2-Aminoethylphosphonate; 2-Dehydro-3-deoxy-D-gluconate; 2-Dehydro-D-gluconate; N 2 methyl 3 5 dinitrophenyl 4 methyl 3 5 dinitroaniline; 3,4-Dihydroxybenzoate; 3,4-Dihydroxy-trans-cinnamate; 3,4-Dihydroxy-L-phenylalanine; N N bis 3 5 dinitrotolyl amine; 3 Hydroxy 4 acetylthiobutanoic acid; 3-Methylbutanoic acid; R R 2 3 Butanediol; Biotin; Butanesulfonate; Benzoate; L-Carnosine; Catechol; Cobinamide; Cob(I)alamin; Cadmium; Cellulose (n=4 repeating units); Cys Gly; Choline sulfate; Chorismate; Trans-Cinnamate; Citrate; Chloramphenicol; Carboxymycobactin T (R=8 carbon, final carbon is carboxyl group); Carbon monoxide; Coniferol; Creatine cytosol; L-Carnitine; Chromite; Chromate; Creatinine; Cytosine; Cu+; Hydrogen cyanide; D-Cysteine; L-Cysteine; 1 2 Diacyl sn glycerol nC181d9; 1 2 Diacyl sn glycerol nC182d9d12; Decanoate (n-C10:0); Dodecanoate (n-C12:0); 1 4 Diguanidinobutane; Dimmer of D mannuronate; N,N-Dimethylglycine; Dimethyl sulfone; Dopamine; L Ectoine; Enterochelin; Ethanolamine; Ethanesulfonate; Ethanol; Formaldehyde; Iron(III) chelated carboxymycobactin T (R=8 carbon, final carbon is carboxyl group); Iron (Fe3+); Fe(III)dicitrate; Iron III chelated mycobactin T; Ferrypyoverdine; Ferrypyoverdine P putida KT2440 specific; Ferrichrome; Ferrichrome minus Fe(III); Fe-enterobactin; Generic ferrioxamine-Fe-III; Ferroxamine minus Fe(3); Ferulate; Formate; D-Fructose; Fumarate; Gallic acid; D-Galactarate; D-Galacturonate; D-Gluconate; D-Glucarate; D-Glucuronate; L-Glutamine; L-Glutamate; Glutarate; Glycine; D-Glyceraldehyde; Glycine betaine; (R)-Glycerate; Glycolate; Glycol; L glycinylglutamine; L glycinylglutamate; Glycylglycine; L Glycinylmethionine; Glycylphenylalanine; L glycinylserine; Guanine; Guanidinoacetate; Delta Guanidinovaleric acid; Hydrogen peroxide; Hydrogen sulfide; L-Homocysteine; Hexadecanoate (n-C16:0); Hexadecenoate (n-C16:1); Mercury charged 2; Homogentisate; L-Histidine; L histidinylglycine; L histidinylhistidine; L-Homoserine; Heptanoate; Hexanoate (n-C6:0); Hypoxanthine; Isocitrate; L-Isoleucine; Indole 3 acetate; Indole; Inosine; D-Lactate; L-Lactate; D Leucine; L-Leucine; Leucylleucine; Linoleic acid (all cis C18:2) n-6; Lipopolysacharide LPS from P putida KT2440; D-Lysine; L-Lysine; M-Xylene; D-Malate; D-Mannose; D Mannuronate; Mycobactin T; Methanol; L-Methionine; S-Methyl-L-methionine; Methanesulfonate; Nicotinate; Nitrite; Nitrate; Nitric oxide; Nonanoate; O methyltoluene; Oxaloacetate; Octadecanoate (n-C18:0); Octadecenoate (n-C18:1); Octanoate (n-C8:0).
Boundary reactions, extracellular space, leaves the system: D-Ornithine; Ornithine; Orotate; Oxalate; 2-Oxoarginine; P-methyltoluene; Phenylacetic acid; Phenylacetaldehyde; Pb2; Phenylethyl alcohol; Phenethylamine; Pentanesulfonate; D-phenylalanine; L-Phenylalanine; 10 Phenyldecanoic acid; 7 Phenylheptanoic acid; 6 Phenylhexanoic acid; Protoheme; 9 Phenylnonanoic acid; 8 Phenyloctanoic acid; 5 phenylvaleric acid; Phenylpyruvate; (R)-Pantothenate; Propionate (n-C3:0); Diphosphate; Beta 1 4 glycosidic 1 beta D mannuronic 4L guluronic acid; Beta 1 4 glycosidic 2 beta D mannuronic 3L guluronic acid; Beta 1 4 glycosidic 3 beta D mannuronic 2L guluronic acid; Beta 1 4 glycosidic 4 beta D mannuronic 1L guluronic acid; Prealginate KT2440 beta 1 4 linked copolymers of bL guluronic acid 5 units; D-Proline; L-Proline; L-Prolinylglycine; Pentanoate; Putrescine; Petroselaidic acid; Pyridoxamine; Pyoverdine; Pyoverdine P putida specific; Quinate; D-Ribose; Antimonite; D-Serine; L-Serine; Siroheme; Shikimate; Sulfur dioxide; Sulfite; Spermidine; Succinate; Sulfoacetate; Triacylglycerol hexadecanoate; Triacylglycerol octadecanoate; Triacylglycerol nC181d9; Triacylglycerol nC182d9d12; Taurine; Thiocyanate; L-Threonine; Thymine; Trimmer of D mannuronate; 2 4 6 Trinitrotoluene; Toluene; L-Tryptophan; Thiosulfate; Tetradecanoate (n-C14:0); Tetradecenoate (n-C14:1); Tetracycline; D Tyrosine; L-Tyrosine; Uracil; Urea; Uridine; Vaccenic acid; D Valine; L-Valine; Vanillin; Vanillate; Xanthine; 4 Hydroxypentanoate; 4 Oxopentanoate; 3-Oxoadipate; 4-Aminobutanoate; 4-Hydroxybenzoate; Cis 4 Hydroxy D proline; Trans 4 Hydroxy L proline; 5-Aminopentanoate; 5-Methylcytosine; 5-Oxoproline; 6 acetylthiohexanoic acid; 6-Hydroxynicotinate; D-Methionine; L-alanine-L-glutamate; N-Carbamoylputrescine; 3 Hydroxy 4Z decenic acid; 3 Hydroxy 4 acetylthiobutanoic acid; 3 Hydroxy 6acetylthiohexanoic acid; 3 hydroxy cis myristol 7 en; 3 hydroxydecanoic acid; 3 Hydroxydodecanoic 5 en acid; 3 Hydroxydodecanoic 6 en acid; 3 Hydroxydodecanoic acid; 3 Hydroxyhexadecanoic acid; 3 hydroxyheptanoic acid; 3 hydroxyhexanoic acid; 3 hydroxynonanoic acid; 3 hydroxyoctanoic acid; 3 Hydroxyphenylbutanoic acid; 3 Hydroxy 10 phenyldecanoic acid; 3 Hydroxy 7 phenylheptanoic acid; 3 Hydroxy 6 phenylhexanoic acid; 3 Hydroxy 9 phenylnonanoic acid; 3 Hydroxy 8 phenyloctanoic acid; 3 Hydroxy 5 phenylpentanoic acic; 3 Hydroxypentanoic acid; 3 hydroxy 5Z 8Z tetradecedienic acid; 3 hydroxy 5Z tetradecenic acid; 3 Hydroxytetradecanoic acid; Trans 4 Hydroxycinnamate; Acetate; Acetoacetate; Acetaldehyde; O-Acetyl-L-serine; R Acetoin; Adenine; Adenosine; Adenosylcobalamin; Silver; Agmatine; 2-Oxoglutarate; Beta-Alanine; D-Alanine; D-Alanyl-D-alanine; L alaninylhistidine; L alaninylleucine; L alaninylthreonine; L alaninyltryptophan; Alginate 1 units of acetylated D mannuronate and 4 units ofL guluronate; Alginate 2 units of acetylated D mannuronate and 3 units ofL guluronate; Alginate 3 units of acetylated D mannuronate and 2 units ofL guluronate; Alginate 4 units of acetylated D mannuronate and one unit ofL guluronate; Alginate 5 units of D mannuronate completelly acetylated; Allantoin; Ampicillin; Aerobactin minus Fe3; Aerobactin; D-Arginine; L-Arginine; D Asparagine; L-Asparagine; Arsenate.
Boundary reactions, extracellular space, leaves the system: Beta alanylL alanine; Beta alanyl beta alanine; Beta alanylL glycine; Beta alanylL leucine; Beta Alaninamide; (R)-3-Hydroxybutanoate; Biliverdin cytosol; Calcium; Chloride; CO2; Co2+; Copper; Fe2+; D-Glucose; H2O; H+; Bicarbonate; Potassium; Magnesium; Manganese; Molybdate; Sodium; Ammonium; Nickel; O2; Phosphate; Selenate; Sulfate; Tungstate; Zinc; N Acetylmethionine sulfoximine; N Acetylphosphinothricin; 2 Decanone; 3 Decanone; 4 Decanone; Methionine sulfoximine; 2 Nonanone; L Phosphinothricin; 2 Undecanone.
Boundary reactions, extracellular space, enters the system: Calcium; Chloride; CO2; Co2+; Copper; Fe2+; D-Glucose; H2O; H+; Bicarbonate; Potassium; Magnesium; Manganese; Molybdate; Sodium; Ammonium; Nickel; O2; Phosphate; Selenate; Sulfate; Tungstate; Zinc; N Acetylmethionine sulfoximine; N Acetylphosphinothricin; 2 Decanone; 3 Decanone; 4 Decanone; Methionine sulfoximine; 2 Nonanone; L Phosphinothricin; 2 Undecanone.
Boundary reactions, cytosol, leaves the system: Pre existent Polyhydroxyalkanoate granule; Peptide pqqA from Pseudomonas putida MWTKPAYTDLRIGFEVTMYFANR.
Boundary reactions, cytosol, enters the system: Pre existent Polyhydroxyalkanoate granule; Peptide pqqA from Pseudomonas putida MWTKPAYTDLRIGFEVTMYFANR.